One subsystem of Lactobacillus paracasei strain Lpc-37 (Tjmoutinho/Lactobacillus), a genome-scale metabolic model of Lacticaseibacillus paracasei: 4 reactions and 2 genes.
The model file names no subsystems; reactions are grouped by the subsystem or pathway that their identifiers have in BiGG, VMH, KEGG or MetaCyc, so a group may be only a fragment of its pathway.

reaction | equation | compartment | EC | gene rule | PMID
rxn04779 | H2O + H+ + Cyromazine <=> NH3 + N-Cyclopropylammeline | cytosol | 3.5.4.- | 1597_._137_._peg_._376 | -
rxn04780 | H2O + H+ + N-Cyclopropylammeline <=> NH3 + N-Cyclopropylammelide | cytosol | 3.5.4.- | 1597_._137_._peg_._376 | -
rxn04781 | H2O + H+ + N-Cyclopropylammelide <=> Cyanuric acid + Cyclopropylamine | cytosol | 3.5.4.- | 1597_._137_._peg_._376 | -
biuret amidohydrolase | H2O + Biuret <=> NH3 + Allophanate | cytosol | 3.5.1.84 | 1597_._137_._peg_._191 | -

Genes: 1597_._137_._peg_._376, 1597_._137_._peg_._191

Subsystem: Atrazine degradation